AGORA2 Helicobacter pylori CPY6271: Glutathione metabolism
Organism: Helicobacter pylori CPY6271
8 reactions and 5 genes.
Reactions are grouped by the subsystem they have in other AGORA2 strains.

1. (5-Glutamyl)-peptide:amino-acid 5-glutamyltransferase, EC 2.3.2.2
   L-3-Cyanoalanine + L-glutamate + proton <=> gamma-Glutamyl-beta-cyanoalanine + Water  (cytoplasm)
   Genes: AYS67_RS07725
   MetaNetX MNXR74185

2. (5-Glutamyl)-peptide:amino-acid 5-glutamyltransferase, EC 2.3.2.2
   L-3-Cyanoalanine + L-glutamate + 2 proton => gamma-Glutamyl-3-aminopropiononitrile + Carbon dioxide + Water  (cytoplasm)
   Genes: AYS67_RS07725
   MetaNetX MNXR79647

3. Alanyl Aminopeptidase (Cys-Gly), EC 3.4.11.1, 3.4.11.2, 3.4.11.23, 3.4.13.-, 3.4.13.18
   L-cysteinylglycine + Water => L-cysteine + Glycine  (cytoplasm)
   Genes: AYS67_RS05385 or AYS67_RS00470
   Rhea 28786; KEGG R00899; MetaNetX MNXR95828

4. Gamma-Glutamylcysteine Synthetase, EC 6.3.2.2
   ATP + L-cysteine + L-glutamate => ADP + gamma-L-Glutamyl-L-cysteine + proton + hydrogenphosphate  (cytoplasm)
   Rhea 13288; KEGG R00894; MetaNetX MNXR100074

5. Glutathione Synthetase, EC 6.3.2.3
   ATP + gamma-L-Glutamyl-L-cysteine + Glycine => ADP + Reduced glutathione + proton + hydrogenphosphate  (cytoplasm)
   Rhea 13560; KEGG R00497; MetaNetX MNXR100450

6. Glutathione:poly(4-glutamyl-cysteinyl)glycine 4-glutamylcysteinyltransferase
   (gamma-Glutamylcysteine)n-glycine + Reduced glutathione <=> [Glu(-Cys)]n+1-Gly + Glycine  (cytoplasm)
   Genes: WP_001254466.1

7. Gamma-glutamyltransferase, EC 2.3.2.2
   L-cysteinylglycine + L-glutamate => Reduced glutathione + Water  (cytoplasm)
   Genes: AYS67_RS07725
   MetaNetX MNXR31648

8. trypanothione:hydroperoxide oxidoreductase
   N1,N8-Bis(glutathionyl)spermidine + Hydroperoxide <=> Water + ROH + Trypanothione disulfide  (cytoplasm)
   Genes: WP_000412989.1